Generated by homology with MetaCyc database (JunGeng/Microbiota-D3), a genome-scale metabolic model of Bifidobacterium adolescentis ATCC 15703: subsystems with one or two reactions (part 3 of 4)

1. long-chain-fatty-acidmdashCoA ligase;long-chain-fatty-acid-CoA ligase;Very long-chain acyl-CoA synthetase, EC 6.2.1.3
   ATP + CoA + Long-Chain-Fatty-Acids -> AMP + Long-Chain-Acyl-CoAs + diphosphate  (system)
   Genes: BAD_RS04130 or BAD_RS04155 or BAD_RS07435
Subsystem: long chain fatty acid ester synthesis (engineered)

1. long-chain-fatty-acidmdashCoA ligase;long-chain-fatty-acid-CoA ligase;Very long-chain acyl-CoA synthetase, EC 6.2.1.3
   ATP + CoA + Long-Chain-Fatty-Acids -> AMP + Long-Chain-Acyl-CoAs + diphosphate  (system)
   Genes: BAD_RS04130 or BAD_RS04155 or BAD_RS07435
Subsystem: long-chain fatty acid activation

1. long-chain-fatty-acidmdashCoA ligase;long-chain-fatty-acid-CoA ligase;Very long-chain acyl-CoA synthetase, EC 6.2.1.3
   ATP + CoA + Long-Chain-Fatty-Acids -> AMP + Long-Chain-Acyl-CoAs + diphosphate  (system)
   Genes: BAD_RS04130 or BAD_RS04155 or BAD_RS07435
Subsystem: phosphatidylcholine acyl editing

1. long-chain-fatty-acidmdashCoA ligase;long-chain-fatty-acid-CoA ligase;Very long-chain acyl-CoA synthetase, EC 6.2.1.3
   ATP + CoA + Long-Chain-Fatty-Acids -> AMP + Long-Chain-Acyl-CoAs + diphosphate  (system)
   Genes: BAD_RS04130 or BAD_RS04155 or BAD_RS07435
Subsystem: wax esters biosynthesis II

1. dihydrolipoamide dehydrogenase;dihydrolipoate dehydrogenase;dihydrolipoyltranssuccinylase N6-(dihydrolipoyl)lysine:NAD+ oxidoreductase;dihydrolipoyl dehydrogenase, EC 1.8.1.4
   NAD+ + Oxo-glutarate-dehydrogenase-DH-lipoyl <-> NADH + Oxo-glutarate-dehydrogenase-lipoyl + H+  (system)
   Genes: BAD_RS05050
   Evidence: PMID 13767908, 13471525, 16746974, 10966480
Subsystem: 2-oxoglutarate decarboxylation to succinyl-CoA

1. ribitol-5-phosphate cytidylyltransferase;D-ribitol-5-phosphate cytidylyltransferase, EC 2.7.7.40
   D-ribitol 5-phosphate + CTP + H+ -> CDP-ribitol + diphosphate  (system)
   Genes: BAD_RS01430
Subsystem: alpha-dystroglycan glycosylation

1. ribitol-5-phosphate cytidylyltransferase;D-ribitol-5-phosphate cytidylyltransferase, EC 2.7.7.40
   D-ribitol 5-phosphate + CTP + H+ -> CDP-ribitol + diphosphate  (system)
   Genes: BAD_RS01430
Subsystem: poly(ribitol phosphate) wall teichoic acid biosynthesis II (S. aureus)

1. ribitol-5-phosphate cytidylyltransferase;D-ribitol-5-phosphate cytidylyltransferase, EC 2.7.7.40
   D-ribitol 5-phosphate + CTP + H+ -> CDP-ribitol + diphosphate  (system)
   Genes: BAD_RS01430
2. Rbo-P-Glc-AATGal-PP-undecaprenol N-acetyl-D-galactosamine transferase
   UDP-N-acetyl-alpha-D-galactosamine + (Rib-ol)-P-Glc-AATGal-PP-undecaprenol -> GalNAc-(Rib-ol)-P-Glc-AATGal-PP-undecaprenol + H+ + UDP  (system)
   Genes: BAD_RS07305 or BAD_RS07320 or BAD_RS07860
Subsystem: type IV lipoteichoic acid biosynthesis (S. pneumoniae)

1. (3R)-3-hydroxydodecanoyl dehydratase;(R)-3-hydroxydodecanoyl-[acp] dehydratase;(3R)-3-hydroxydodecanoyl-[acyl-carrier protein] dehydratase;(R)3-hydroxydodecanoyl-[acp]-[acyl-carrier protein]hydro-lyase (trans-dodeca-2-enoyl-[acyl-carrier-protein]-forming), EC 2.3.1.86, 2.3.1.85, 4.2.1.59
   D-3-Hydroxydodecanoyl-[acp] -> (2E)-Dodecenoyl-[acp] + H2O  (system)
   Genes: BAD_RS01360
Subsystem: oleate biosynthesis IV (anaerobic)

1. glutamatemdashtRNA ligase;glutamyl-tRNAGlu synthetase, EC 6.1.1.17
   ATP + L-glutamate + GLT-tRNAs -> AMP + Charged-GLT-tRNAs + diphosphate  (system)
   Genes: gltX
Subsystem: tetrapyrrole biosynthesis I (from glutamate)

1. [Cys-Gly]-S-conjugate dipeptidase;cysteinylglycine-(S) conjugate dipeptidase
   CPD-6262 + H2O -> glycine + S-Substituted-L-Cysteines  (system)
   Genes: BAD_RS05060 or pepN
2. cysteine conjugate beta-lyase;L-cysteine-S-conjugate thiol-lyase (deaminating pyruvate-forming);cysteine-S-conjugate beta-lyase;cystein-S-conjugate beta-lyase, EC 4.4.1.13
   S-Substituted-L-Cysteines + H2O -> ammonium + pyruvate + Thiols  (system)
   Genes: BAD_RS06200
Subsystem: glutathione-mediated detoxification II

1. seryl-tRNAsec synthetase;L-serine:tRNASec ligase (AMP-forming), EC 6.1.1.11
   ATP + L-serine + ALA-tRNAs -> AMP + L-seryl-SEC-tRNAs + diphosphate  (system)
   Genes: serS
Subsystem: L-selenocysteine biosynthesis I (bacteria)

1. seryl-tRNAsec synthetase;L-serine:tRNASec ligase (AMP-forming), EC 6.1.1.11
   ATP + L-serine + ALA-tRNAs -> AMP + L-seryl-SEC-tRNAs + diphosphate  (system)
   Genes: serS
Subsystem: L-selenocysteine biosynthesis II (archaea and eukaryotes)

1. [Cys-Gly]-S-conjugate dipeptidase;cysteinylglycine-(S) conjugate dipeptidase
   CPD-6262 + H2O -> glycine + S-Substituted-L-Cysteines  (system)
   Genes: BAD_RS05060 or pepN
Subsystem: glutathione-mediated detoxification I

1. cysteinylglycine dipeptidase;Cys-Gly metallodipeptidase, EC 3.4.13.18
   L-cysteinylglycine + H2O -> L-cysteine + glycine  (system)
   Genes: pepN
Subsystem: gamma-glutamyl cycle

1. cysteinylglycine dipeptidase;Cys-Gly metallodipeptidase, EC 3.4.13.18
   L-cysteinylglycine + H2O -> L-cysteine + glycine  (system)
   Genes: pepN
Subsystem: glutathione degradation (DUG pathway - yeast)

1. glutamyl-tRNAGln synthetase, EC 6.1.1.24
   ATP + GLN-tRNAs + L-glutamate -> AMP + L-glutamyl-tRNAGln + diphosphate  (system)
   Genes: gltX
2. aspartyl-tRNAAsn amidotransferase;glutamyl-tRNA(Gln) amidotransferase;glutamyl-tRNAGln amidotransferase, EC 6.3.5.7
   ATP + L-glutamine + L-glutamyl-tRNAGln + H2O -> ADP + Charged-GLN-tRNAs + L-glutamate + H+ + phosphate  (system)
   Genes: gatB or gatA
Subsystem: glutaminyl-tRNAgln biosynthesis via transamidation

1. NADP phosphatase;NADP+ phosphatase, EC 3.1.3.2, 3.1.3.1
   NADP+ + H2O -> NAD+ + phosphate  (system)
   Genes: phoA
   Evidence: PMID 11395461, 10760156
Subsystem: NAD salvage pathway III (to nicotinamide riboside)

1. NADP phosphatase;NADP+ phosphatase, EC 3.1.3.2, 3.1.3.1
   NADP+ + H2O -> NAD+ + phosphate  (system)
   Genes: phoA
   Evidence: PMID 11395461, 10760156
2. NAD kinase;NAD(+) kinase, EC 2.7.1.23
   ATP + NAD+ -> ADP + NADP+ + H+  (system)
   Genes: BAD_RS04865
Subsystem: NAD/NADH phosphorylation and dephosphorylation

1. phosphocholine phosphatase, EC 3.1.3.75
   phosphocholine + H2O -> choline + phosphate  (system)
   Genes: phoA
Subsystem: choline biosynthesis I

1. acetoacyl-[acp] synthase;beta-ketoacyl-ACP synthase;beta-ketoacyl-[acp] synthase;beta-ketoacyl-[acyl-carrier-protein] synthase, EC 2.3.1.180
   acetyl-CoA + Malonyl-acyl-carrierprotein- + H+ -> Acetoacetyl-ACP + CO2 + CoA  (system)
   Genes: BAD_RS01360
Subsystem: fatty acid biosynthesis initiation I

1. tRNA dimethylallyltransferase, EC 2.5.1.75
   dimethylallyl diphosphate + 16S -rRNA adenine -> 2-methylthio-N-dimethylallyladenosine37 in tRNA + diphosphate  (system)
   Genes: miaA
Subsystem: cis-zeatin biosynthesis

1. anspartyl-tRNA(Asn) amidotransferase;glutamyl-tRNAGln amidotransferase, EC 6.3.5.6
   ATP + L-glutamine + L-aspartyl-tRNAAsn + H2O -> ADP + Charged-ASN-tRNAs + L-glutamate + H+ + phosphate  (system)
   Genes: gatA
Subsystem: L-asparagine biosynthesis III (tRNA-dependent)

1. 3-methyl-2-oxobutanoate dehydrogenase;2-oxoisovalerate dehydrogenase, EC 1.2.1.25
   3-methyl-2-oxobutanoate + CoA + NAD+ -> CO2 + isobutanoyl-CoA + NADH  (system)
   Genes: BAD_RS05050
Subsystem: L-valine degradation I

1. tRNA-guanine transglycosylase, EC 2.4.2.29
   preQ1 + 16S rRNA guanine -> guanine + a 7-aminomethyl-7-deazaguanine at position 34 of a tRNA containing GUN anticodon  (system)
   Genes: WP_041777457.1
Subsystem: queuosine biosynthesis

1. peptidoglycan D,D transpeptidase, EC 3.4.16.4
   2 a peptidoglycan dimer (E. faeciums) + H+ -> a peptidoglycan tetramer with a D,D cross-link (Enterococcus faecium) + D-alanine  (system)
   Genes: BAD_RS00210
Subsystem: peptidoglycan biosynthesis IV (Enterococcus faecium)

1. 2-oxo-5-methylthiopentanoate aminotransferase
   5-(methylsulfanyl)-2-oxopentanoate + Amino-Acids-20 <-> 2-Oxo-carboxylates + L-homomethionine  (system)
   Genes: BAD_RS03965
Subsystem: L-homomethionine biosynthesis

1. 4-methyl-2-oxopentanoate dehydrogenase, EC 1.2.1.25
   4-methyl-2-oxopentanoate + CoA + NAD+ -> CO2 + isovaleryl-CoA + NADH  (system)
   Genes: BAD_RS05050
Subsystem: L-leucine degradation I

1. undecaprenyl-pyrophosphoryl-MurNAc-(pentapeptide)-N-acetylglucosamine:D-aspartate ligase, EC 6.3.1.12
   ATP + ditrans,octacis-undecaprenyldiphospho-N-acetyl-(N-acetylglucosaminyl)muramoyl-L-alanyl-gamma-D-isoglutaminyl-L-lysyl-D-alanyl-D-alanine + D-aspartate -> ADP + ditrans,octacis-undecaprenyldiphospho-N-acetyl-(N-acetylglucosaminyl)muramoyl-L-alanyl-gamma-D-isoglutaminyl-N-(beta-D-asparatyl)-L-lysyl-D-alanyl-D-alanine + H+ + phosphate  (system)
   Genes: BAD_RS05770
2. asparagine synthase
   ammonium + ATP + ditrans,octacis-undecaprenyldiphospho-N-acetyl-(N-acetylglucosaminyl)muramoyl-L-alanyl-gamma-D-isoglutaminyl-N-(beta-D-asparatyl)-L-lysyl-D-alanyl-D-alanine -> AMP + ditrans,octacis-undecaprenyldiphospho-N-acetyl-(N-acetylglucosaminyl)muramoyl-L-alanyl-gamma-D-isoglutaminyl-N-(beta-D-asparaginyl)-L-lysyl-D-alanyl-D-alanine + diphosphate + H+  (system)
   Genes: asnB
Subsystem: peptidoglycan cross-bridge biosynthesis II (E. faecium)

1. peptidoglycan glycosyltransferase, EC 2.4.1.129
   2 ditrans,octacis-undecaprenyldiphospho-N-acetyl-(N-acetylglucosaminyl)muramoyl-L-alanyl-gamma-D-isoglutaminyl-L-lysyl-(glycyl)5-D-alanyl-D-alanine -> a peptidoglycan dimer (S. aureus) + H+ + di-trans,octa-cis-undecaprenyl diphosphate  (system)
   Genes: BAD_RS00830
Subsystem: peptidoglycan biosynthesis II (staphylococci)

1. 2-aminoadipatee:2-oxoglutarate aminotransferase;2-aminoadipate-2-oxoglutarate aminotransferase;L-2-aminoadipate aminotransferase;alpha-aminoadipate aminotransferase, EC 2.6.1.39
   2-oxoglutarate + L-2-aminoadipate <-> 2-oxoadipate + L-glutamate  (system)
   Genes: BAD_RS01415
Subsystem: L-lysine biosynthesis IV

1. 2-aminoadipatee:2-oxoglutarate aminotransferase;2-aminoadipate-2-oxoglutarate aminotransferase;L-2-aminoadipate aminotransferase;alpha-aminoadipate aminotransferase, EC 2.6.1.39
   2-oxoglutarate + L-2-aminoadipate <-> 2-oxoadipate + L-glutamate  (system)
   Genes: BAD_RS01415
Subsystem: L-lysine degradation II (L-pipecolate pathway)

1. 2-aminoadipatee:2-oxoglutarate aminotransferase;2-aminoadipate-2-oxoglutarate aminotransferase;L-2-aminoadipate aminotransferase;alpha-aminoadipate aminotransferase, EC 2.6.1.39
   2-oxoglutarate + L-2-aminoadipate <-> 2-oxoadipate + L-glutamate  (system)
   Genes: BAD_RS01415
Subsystem: L-lysine degradation V

1. 2-aminoadipatee:2-oxoglutarate aminotransferase;2-aminoadipate-2-oxoglutarate aminotransferase;L-2-aminoadipate aminotransferase;alpha-aminoadipate aminotransferase, EC 2.6.1.39
   2-oxoglutarate + L-2-aminoadipate <-> 2-oxoadipate + L-glutamate  (system)
   Genes: BAD_RS01415
Subsystem: L-lysine degradation XI (mammalian)

1. ATP synthase;H+-translocating V-ATPase;ATP hydrolase, EC 7.1.2.2
   ATP + H2O <-> ADP + H+ + phosphate  (system)
   Genes: atpA or atpD or BAD_RS07535
Subsystem: ATP biosynthesis

1. beta-tabtoxin peptidase
   beta-tabtoxin + H2O -> tabtoxinine-beta-lactam + L-threonine  (system)
   Genes: BAD_RS05315
   Evidence: PMID 22994681
Subsystem: tabtoxinine-beta-lactam biosynthesis

1. succinate dehydrogenase (quinone), EC 1.3.5.1
   ETR-Quinones + succinate -> ETR-Quinols + fumarate  (system)
   Genes: BAD_RS03160
Subsystem: superpathway of glyoxylate cycle and fatty acid degradation

1. C.p.450 glucosyltransferase
   UDP-alpha-D-glucose + C.p.450 -> C.p.450 monoglucoside + H+ + UDP  (system)
   Genes: BAD_RS02155
Subsystem: C.p.450 monoglucoside biosynthesis

1. NADPH-dependent methylglyoxal reductase;methylglyoxal reductase (NADPH-dependent), EC 1.1.1.283
   methylglyoxal + NADPH + H+ -> (S)-lactaldehyde + NADP+  (system)
   Genes: BAD_RS06050
Subsystem: methylglyoxal degradation IV

1. NADPH-dependent methylglyoxal reductase;methylglyoxal reductase (NADPH-dependent), EC 1.1.1.283
   methylglyoxal + NADPH + H+ -> (S)-lactaldehyde + NADP+  (system)
   Genes: BAD_RS06050
Subsystem: methylglyoxal degradation V

1. cellobiose beta-glucosidase, EC 3.2.1.21
   beta-D-cellobiose + H2O -> 2 D-Glucose  (system)
   Genes: BAD_RS06310
Subsystem: cellulose degradation II (fungi)

1. 2-keto-3-methyl-valerate dehydrogenase;3-methyl-2-oxopentanoate dehydrogenase, EC 1.2.1.25
   (S)-3-methyl-2-oxopentanoate + CoA + NAD+ <-> 2-methylbutanoyl-CoA + CO2 + NADH  (system)
   Genes: BAD_RS05050
Subsystem: L-isoleucine degradation I

1. alpha-maltose-1-phosphate synthase, EC 2.4.1.342
   ADP-alpha-D-glucose + alpha-D-glucopyranose 1-phosphate -> ADP + alpha-maltose 1-phosphate + H+  (system)
   Genes: glgA
2. phosphoglucomutase;alpha-phosphoglucomutase, EC 5.4.2.2
   alpha-D-glucopyranose 1-phosphate <-> D-glucose-6-phosphate  (system)
   Genes: pgm
Subsystem: glycogen biosynthesis III (from alpha-maltose 1-phosphate)

1. succinate dehydrogenase (ubiquinone);succinate:quinone oxidoreductase;succinate-ubiquinone reductase, EC 1.3.5.1
   succinate + UQ -> fumarate + UQH2  (system)
   Genes: BAD_RS03155
Subsystem: aerobic respiration I (cytochrome c)

1. succinate dehydrogenase (ubiquinone);succinate:quinone oxidoreductase;succinate-ubiquinone reductase, EC 1.3.5.1
   succinate + UQ -> fumarate + UQH2  (system)
   Genes: BAD_RS03155
Subsystem: aerobic respiration II (cytochrome c) (yeast)

1. succinate dehydrogenase (ubiquinone);succinate:quinone oxidoreductase;succinate-ubiquinone reductase, EC 1.3.5.1
   succinate + UQ -> fumarate + UQH2  (system)
   Genes: BAD_RS03155
Subsystem: aerobic respiration III (alternative oxidase pathway)

1. succinate dehydrogenase (ubiquinone);succinate:quinone oxidoreductase;succinate-ubiquinone reductase, EC 1.3.5.1
   succinate + UQ -> fumarate + UQH2  (system)
   Genes: BAD_RS03155
Subsystem: succinate to cytochrome bd oxidase electron transfer

1. succinate dehydrogenase (ubiquinone);succinate:quinone oxidoreductase;succinate-ubiquinone reductase, EC 1.3.5.1
   succinate + UQ -> fumarate + UQH2  (system)
   Genes: BAD_RS03155
Subsystem: succinate to cytochrome bo oxidase electron transfer

1. tryptophanmdashpyruvate aminotransferase;L-tryptophan:pyruvate aminotransferase, EC 2.6.1.99
   pyruvate + L-tryptophan <-> (indol-3-yl)pyruvate + L-alanine  (system)
   Genes: BAD_RS05975
   Evidence: PMID 18394996
Subsystem: indole-3-acetate biosynthesis I

1. tryptophanmdashpyruvate aminotransferase;L-tryptophan:pyruvate aminotransferase, EC 2.6.1.99
   pyruvate + L-tryptophan <-> (indol-3-yl)pyruvate + L-alanine  (system)
   Genes: BAD_RS05975
   Evidence: PMID 18394996
Subsystem: indolmycin biosynthesis

1. L-ribulose-5-phosphate 4-epimerase, EC 5.1.3.4
   L-ribulose 5-phosphate <-> D-xylulose 5-phosphate  (system)
   Genes: BAD_RS07445
Subsystem: L-ascorbate degradation I (bacterial, anaerobic)

1. L-ribulose-5-phosphate 4-epimerase, EC 5.1.3.4
   L-ribulose 5-phosphate <-> D-xylulose 5-phosphate  (system)
   Genes: BAD_RS07445
Subsystem: L-ascorbate degradation II (bacterial, aerobic)

1. L-ribulose-5-phosphate 4-epimerase, EC 5.1.3.4
   L-ribulose 5-phosphate <-> D-xylulose 5-phosphate  (system)
   Genes: BAD_RS07445
Subsystem: L-lyxose degradation

1. ribokinase, EC 2.7.1.15
   ATP + D-Ribose -> ADP + ribose-5-phosphate + H+  (system)
   Genes: BAD_RS07810
Subsystem: ribose phosphorylation

1. diaminohydroxyphosphoribosylaminopyrimidine deaminase, EC 3.5.4.26
   2,5-diamino-6-(5-phospho-D-ribosylamino)pyrimidin-4(3H)-one + H+ + H2O -> ammonium + 5-amino-6-(5-phospho-D-ribosylamino)uracil  (system)
   Genes: WP_113736366.1
2. 5-amino-6-(5-phosphoribosylamino)uracil reductase, EC 1.1.1.193
   5-amino-6-(5-phospho-D-ribosylamino)uracil + NADPH + H+ -> 5-amino-6-(5-phospho-D-ribitylamino)uracil + NADP+  (system)
   Genes: WP_113736366.1
Subsystem: toxoflavin biosynthesis

1. riboflavin kinase, EC 2.7.1.26
   ATP + riboflavin -> ADP + FMN + H+  (system)
   Genes: ribF
Subsystem: 5,6-dimethylbenzimidazole biosynthesis I (aerobic)

1. riboflavin kinase, EC 2.7.1.26
   ATP + riboflavin -> ADP + FMN + H+  (system)
   Genes: ribF
Subsystem: roseoflavin biosynthesis

1. 4-dedimethylamino-4-oxo-anhydrotetracycline transaminase
   Aminated-Amine-Donors + 4-dedimethylamino-4-oxoanhydrotetracycline <-> 4-amino-4-de(dimethylamino)anhydrotetracycline + Deaminated-Amine-Donors  (system)
   Genes: dapC
Subsystem: tetracycline and oxytetracycline biosynthesis

1. pyridoxal 5'-phosphate synthase, EC 4.3.3.6
   aldehydo-D-ribose 5-phosphate + D-glyceraldehyde 3-phosphate + L-glutamine -> L-glutamate + H+ + pyridoxal 5'-phosphate + phosphate + 3 H2O  (system)
   Genes: pdxS
Subsystem: pyridoxal 5'-phosphate biosynthesis II

1. D-xylose isomerase, EC 5.3.1.5
   Xylose <-> D-xylulose  (system)
   Genes: xylA
Subsystem: D-xylose degradation I

1. uridine nucleosidase;uridine ribohydrolase, EC 3.2.2.3
   uridine + H2O -> D-Ribose + uracil  (system)
   Genes: BAD_RS07815
Subsystem: pyrimidine ribonucleosides salvage II

1. uracil phosphoribosyltransferase, EC 2.4.2.9
   5-phospho-alpha-D-ribose 1-diphosphate + uracil -> diphosphate + UMP  (system)
   Genes: upp
Subsystem: pyrimidine nucleobases salvage I

1. UDP-glucose 4-epimerase;UDP-galactose 4-epimerase;UDP-D-glucose/UDP-D-galactose 4-epimerase;UDP-glucose-4-epimerase, EC 5.1.3.2
   UDP-alpha-D-glucose <-> UDP-alpha-D-galactose  (system)
   Genes: galE
Subsystem: UDP-alpha-D-galactose biosynthesis

1. UDP-glucose 4-epimerase;UDP-galactose 4-epimerase;UDP-D-glucose/UDP-D-galactose 4-epimerase;UDP-glucose-4-epimerase, EC 5.1.3.2
   UDP-alpha-D-glucose <-> UDP-alpha-D-galactose  (system)
   Genes: galE
Subsystem: colanic acid building blocks biosynthesis

1. (R)-2-methylmalate hydro-lyase (2-methylmaleate-forming), EC 4.2.1.35
   (R)-citramalate <-> citraconate + H2O  (system)
   Genes: leuC
Subsystem: 2,5-xylenol and 3,5-xylenol degradation

1. triose phosphate isomerase;D-glyceraldehyde-3-phosphate aldose-ketose-isomerase;triosephosphate isomerase;triose-phosphate isomerase, EC 5.3.1.1
   D-glyceraldehyde 3-phosphate <-> glycerone phosphate  (system)
   Genes: BAD_RS04470 or tpiA
Subsystem: sucrose degradation V (sucrose alpha-glucosidase)

1. pyrroline-5-carboxylate reductase;PCA reductase, EC 1.5.1.2
   (S)-1-pyrroline-5-carboxylate + NADH-P-OR-NOP + 2 H+ -> NAD(P)+ + L-proline  (system)
   Genes: proC
2. ornithine aminotransferase;ornithine delta-transaminase;ornithine delta-aminotransferase;ornithine-delta-aminotransferase, EC 2.6.1.13
   2-oxoglutarate + L-ornithine <-> L-glutamate + L-glutamate-5-semialdehyde  (system)
   Genes: BAD_RS04935
Subsystem: L-arginine degradation VI (arginase 2 pathway)

1. pyrroline-5-carboxylate reductase;PCA reductase, EC 1.5.1.2
   (S)-1-pyrroline-5-carboxylate + NADH-P-OR-NOP + 2 H+ -> NAD(P)+ + L-proline  (system)
   Genes: proC
2. ornithine aminotransferase;ornithine delta-transaminase;ornithine delta-aminotransferase;ornithine-delta-aminotransferase, EC 2.6.1.13
   2-oxoglutarate + L-ornithine <-> L-glutamate + L-glutamate-5-semialdehyde  (system)
   Genes: BAD_RS04935
Subsystem: L-ornithine degradation II (Stickland reaction)

1. NAD(P) transhydrogenase;pyridine nucleotide transhydrogenase, EC 7.1.1.1
   NADH + NADP+ -> NAD+ + NADPH  (system)
   Genes: BAD_RS03865 or BAD_RS03875
2. NAD kinase;NAD(+) kinase, EC 2.7.1.23
   ATP + NAD+ -> ADP + NADP+ + H+  (system)
   Genes: BAD_RS04865
Subsystem: NAD phosphorylation and transhydrogenation

1. pyridoxine 4-dehydrogenase;pyridoxal reductase;pyridoxine 4-dehydrogenase/pyridoxal reductase, EC 1.1.1.65
   NADP+ + pyridoxine <-> NADPH + H+ + pyridoxal  (system)
   Genes: BAD_RS01405
2. amidophosphoribosyltransferase;phosphoribosylpyrophosphate amidotransferase, EC 2.4.2.14
   5-phospho-beta-D-ribosylamine + L-glutamate + diphosphate <-> L-glutamine + 5-phospho-alpha-D-ribose 1-diphosphate + H2O  (system)
   Genes: purF
Subsystem: 4-amino-2-methyl-5-diphosphomethylpyrimidine biosynthesis (yeast)

1. phosphate propionyltransferase;phosphate propanoyltransferase, EC 2.3.1.222
   propanoyl-CoA + phosphate <-> CoA + propanoyl phosphate  (system)
   Genes: pta
   Evidence: PMID 17158662
Subsystem: (S)-propane-1,2-diol degradation

1. phosphate propionyltransferase;phosphate propanoyltransferase, EC 2.3.1.222
   propanoyl-CoA + phosphate <-> CoA + propanoyl phosphate  (system)
   Genes: pta
   Evidence: PMID 17158662
Subsystem: L-threonine degradation I

1. ribose-phosphate pyrophosphokinase;ribose-phosphate diphosphokinase, EC 2.7.6.1
   ATP + ribose-5-phosphate <-> AMP + H+ + 5-phospho-alpha-D-ribose 1-diphosphate  (system)
   Genes: BAD_RS04815 or BAD_RS07805
Subsystem: PRPP biosynthesis

1. dTMP synthase;thymidylate synthase;5,10-methylenetetrahydrofolate:dUMP C-methyltransferase, EC 2.1.1.45
   dUMP + (-)CH2H4folate -> DIHYDROFOLATE-GLU-N + dTMP  (system)
   Genes: BAD_RS02060
Subsystem: pyrimidine deoxyribonucleosides salvage

1. threonine synthase, EC 4.2.3.1
   O-phospho-L-homoserine + H2O -> phosphate + L-threonine  (system)
   Genes: thrC
Subsystem: L-threonine biosynthesis

1. L-threonine ammonia-lyase;threonine deaminase;threonine dehydratase;L-threonine deaminase, EC 4.3.1.19
   L-threonine -> 2-oxobutanoate + ammonium  (system)
   Genes: ilvA
Subsystem: L-threonine degradation V

1. propionyl-CoA carboxylase;propionyl CoA carboxylase, EC 6.4.1.3
   ATP + hydrogencarbonate + propanoyl-CoA <-> ADP + (S)-methylmalonyl-CoA + H+ + phosphate  (system)
   Genes: WP_011742772.1
Subsystem: 3-hydroxypropanoate cycle

1. propionyl-CoA carboxylase;propionyl CoA carboxylase, EC 6.4.1.3
   ATP + hydrogencarbonate + propanoyl-CoA <-> ADP + (S)-methylmalonyl-CoA + H+ + phosphate  (system)
   Genes: WP_011742772.1
Subsystem: 3-hydroxypropanoate/4-hydroxybutanate cycle

1. propionyl-CoA carboxylase;propionyl CoA carboxylase, EC 6.4.1.3
   ATP + hydrogencarbonate + propanoyl-CoA <-> ADP + (S)-methylmalonyl-CoA + H+ + phosphate  (system)
   Genes: WP_011742772.1
2. succinyl-CoA synthetase (ADP-forming);succinate-CoA ligase;Succinyl-CoA ligase;succinyl-CoA ligase, EC 6.2.1.5
   ATP + CoA + succinate <-> ADP + phosphate + succinyl-CoA  (system)
   Genes: sucC or sucD
Subsystem: anaerobic energy metabolism (invertebrates, mitochondrial)

1. propionyl-CoA carboxylase;propionyl CoA carboxylase, EC 6.4.1.3
   ATP + hydrogencarbonate + propanoyl-CoA <-> ADP + (S)-methylmalonyl-CoA + H+ + phosphate  (system)
   Genes: WP_011742772.1
Subsystem: propanoyl CoA degradation I

1. hydroxyethylthiazole kinase, EC 2.7.1.50
   ATP + 5-(2-hydroxyethyl)-4-methylthiazole -> ADP + H+ + 4-methyl-5-(2-phosphooxyethyl)thiazole  (system)
   Genes: BAD_RS06060
2. TMP diphosphorylase;thiamine-phosphate diphosphorylase;thiamine monophosphate pyrophosphorylase;thiamine phosphate synthase, EC 2.5.1.3
   4-amino-2-methyl-5-(diphosphooxymethyl)pyrimidine + H+ + 4-methyl-5-(2-phosphooxyethyl)thiazole -> diphosphate + thiamine phosphate  (system)
   Genes: WP_011743479.1
Subsystem: thiamine formation from pyrithiamine and oxythiamine (yeast)

1. hydroxyethylthiazole kinase, EC 2.7.1.50
   ATP + 5-(2-hydroxyethyl)-4-methylthiazole -> ADP + H+ + 4-methyl-5-(2-phosphooxyethyl)thiazole  (system)
   Genes: BAD_RS06060
2. TMP diphosphorylase;thiamine-phosphate diphosphorylase;thiamine monophosphate pyrophosphorylase;thiamine phosphate synthase, EC 2.5.1.3
   4-amino-2-methyl-5-(diphosphooxymethyl)pyrimidine + H+ + 4-methyl-5-(2-phosphooxyethyl)thiazole -> diphosphate + thiamine phosphate  (system)
   Genes: WP_011743479.1
Subsystem: thiamine salvage II

1. prolyl 3-hydroxylase, EC 1.14.11.7
   2-oxoglutarate + oxygen + Procollagen L-proline -> CO2 + Procollagen trans-3-hydroxy-L-proline + succinate  (system)
   Genes: BAD_RS05345
Subsystem: procollagen hydroxylation and glycosylation

1. TMP diphosphorylase;thiamine-phosphate diphosphorylase;thiamine monophosphate pyrophosphorylase;thiamine phosphate synthase, EC 2.5.1.3
   4-amino-2-methyl-5-(diphosphooxymethyl)pyrimidine + H+ + 4-methyl-5-(2-phosphooxyethyl)thiazole -> diphosphate + thiamine phosphate  (system)
   Genes: WP_011743479.1
Subsystem: thiamine diphosphate biosynthesis IV (eukaryotes)

1. phosphoglucomutase;alpha-phosphoglucomutase, EC 5.4.2.2
   alpha-D-glucopyranose 1-phosphate <-> D-glucose-6-phosphate  (system)
   Genes: pgm
2. phosphohexose isomerase;phosphoglucose isomerase;glucose-6-phosphate isomerase;Glucose-6-phosphate isomerase;glucose 6-phosphate isomerase, EC 5.3.1.9
   D-glucose-6-phosphate <-> beta-D-fructofuranose 6-phosphate  (system)
   Genes: pgi
Subsystem: chitin biosynthesis

1. phosphoglucomutase;alpha-phosphoglucomutase, EC 5.4.2.2
   alpha-D-glucopyranose 1-phosphate <-> D-glucose-6-phosphate  (system)
   Genes: pgm
Subsystem: glycogen degradation II

1. phosphoglucomutase;alpha-phosphoglucomutase, EC 5.4.2.2
   alpha-D-glucopyranose 1-phosphate <-> D-glucose-6-phosphate  (system)
   Genes: pgm
Subsystem: starch degradation III

1. phosphoglucomutase;alpha-phosphoglucomutase, EC 5.4.2.2
   alpha-D-glucopyranose 1-phosphate <-> D-glucose-6-phosphate  (system)
   Genes: pgm
Subsystem: starch degradation V

1. phosphoglucomutase;alpha-phosphoglucomutase, EC 5.4.2.2
   alpha-D-glucopyranose 1-phosphate <-> D-glucose-6-phosphate  (system)
   Genes: pgm
Subsystem: streptomycin biosynthesis

1. succinylornithine transaminase, EC 2.6.1.81
   2-oxoglutarate + N2-succinyl-L-ornithine <-> N2-succinyl-L-glutamate 5-semialdehyde + L-glutamate  (system)
   Genes: BAD_RS04935
Subsystem: L-arginine degradation II (AST pathway)

1. succinyl-CoA synthetase (ADP-forming);succinate-CoA ligase;Succinyl-CoA ligase;succinyl-CoA ligase, EC 6.2.1.5
   ATP + CoA + succinate <-> ADP + phosphate + succinyl-CoA  (system)
   Genes: sucC or sucD
Subsystem: incomplete reductive TCA cycle

1. succinyl-CoA synthetase (ADP-forming);succinate-CoA ligase;Succinyl-CoA ligase;succinyl-CoA ligase, EC 6.2.1.5
   ATP + CoA + succinate <-> ADP + phosphate + succinyl-CoA  (system)
   Genes: sucC or sucD
Subsystem: pyruvate fermentation to acetate V

1. succinyl-CoA synthetase (ADP-forming);succinate-CoA ligase;Succinyl-CoA ligase;succinyl-CoA ligase, EC 6.2.1.5
   ATP + CoA + succinate <-> ADP + phosphate + succinyl-CoA  (system)
   Genes: sucC or sucD
Subsystem: pyruvate fermentation to acetate VI

1. phosphate acetyltransferase;phosphotransacetylase, EC 2.3.1.8
   acetyl-CoA + phosphate <-> acetyl phosphate + CoA  (system)
   Genes: pta
Subsystem: sulfoacetaldehyde degradation I

1. phosphate acetyltransferase;phosphotransacetylase, EC 2.3.1.8
   acetyl-CoA + phosphate <-> acetyl phosphate + CoA  (system)
   Genes: pta
Subsystem: sulfolactate degradation II

1. (2S,3R)-2-[(2-aminophenyl)amino]-3-carboxy-3-hydroxypropanoate dehydrogenase
   (2S,3R)-2-[(2-aminophenyl)amino]-3-carboxy-3-hydroxypropanoate + NAD+ -> (2S,3R)-2-[(2-aminophenyl)amino]-3-carboxy-3-oxopropanoate + NADH + H+  (system)
   Genes: BAD_RS07100
Subsystem: quinoxaline-2-carboxylate biosynthesis

1. D-3-phosphoglycerate dehydrogenase, EC 1.1.1.95
   3-phospho-D-glycerate + NAD+ <-> 3-phosphooxypyruvate + NADH + H+  (system)
   Genes: serA
Subsystem: L-cysteine biosynthesis IX (Trichomonas vaginalis)

1. phosphohexose isomerase;phosphoglucose isomerase;glucose-6-phosphate isomerase;Glucose-6-phosphate isomerase;glucose 6-phosphate isomerase, EC 5.3.1.9
   D-glucose-6-phosphate <-> beta-D-fructofuranose 6-phosphate  (system)
   Genes: pgi
Subsystem: 1,5-anhydrofructose degradation

1. phosphohexose isomerase;phosphoglucose isomerase;glucose-6-phosphate isomerase;Glucose-6-phosphate isomerase;glucose 6-phosphate isomerase, EC 5.3.1.9
   D-glucose-6-phosphate <-> beta-D-fructofuranose 6-phosphate  (system)
   Genes: pgi
Subsystem: D-sorbitol biosynthesis I

1. phosphohexose isomerase;phosphoglucose isomerase;glucose-6-phosphate isomerase;Glucose-6-phosphate isomerase;glucose 6-phosphate isomerase, EC 5.3.1.9
   D-glucose-6-phosphate <-> beta-D-fructofuranose 6-phosphate  (system)
   Genes: pgi
Subsystem: GDP-mannose biosynthesis

1. phosphohexose isomerase;phosphoglucose isomerase;glucose-6-phosphate isomerase;Glucose-6-phosphate isomerase;glucose 6-phosphate isomerase, EC 5.3.1.9
   D-glucose-6-phosphate <-> beta-D-fructofuranose 6-phosphate  (system)
   Genes: pgi
Subsystem: sucrose biosynthesis III

1. phosphoenolpyruvate carboxylase, EC 4.1.1.31
   hydrogencarbonate + phosphoenolpyruvate -> oxaloacetate + phosphate  (system)
   Genes: BAD_RS00130
Subsystem: C4 photosynthetic carbon assimilation cycle, NADP-ME type

1. phosphoenolpyruvate carboxylase, EC 4.1.1.31
   hydrogencarbonate + phosphoenolpyruvate -> oxaloacetate + phosphate  (system)
   Genes: BAD_RS00130
Subsystem: CO2 fixation into oxaloacetate (anaplerotic)

1. phosphoenolpyruvate carboxylase, EC 4.1.1.31
   hydrogencarbonate + phosphoenolpyruvate -> oxaloacetate + phosphate  (system)
   Genes: BAD_RS00130
Subsystem: Methanobacterium thermoautotrophicum biosynthetic metabolism

1. 4-amino-4-deoxychorismate synthase;aminodeoxychorismate synthase, EC 2.6.1.85
   chorismate + L-glutamine <-> 4-amino-4-deoxychorismate + L-glutamate  (system)
   Genes: BAD_RS00195
Subsystem: 4-aminobenzoate biosynthesis

1. ornithine aminotransferase;ornithine delta-transaminase;ornithine delta-aminotransferase;ornithine-delta-aminotransferase, EC 2.6.1.13
   2-oxoglutarate + L-ornithine <-> L-glutamate + L-glutamate-5-semialdehyde  (system)
   Genes: BAD_RS04935
Subsystem: L-arginine degradation I (arginase pathway)

1. L-ornithine carbamoyltransferase;ornithine carbamoyltransferase, catabolic, EC 2.1.3.3
   carbamoyl phosphate + L-ornithine <-> L-citrulline + H+ + phosphate  (system)
   Genes: argF
Subsystem: L-citrulline degradation

1. sedoheptulose-1,7-bisphosphate aldolase;sedoheptulose bisphosphate aldolase
   glycerone phosphate + D-erythrose 4-phosphate <-> D-sedoheptulose 1,7-bisphosphate  (system)
   Genes: fbaA
Subsystem: sedoheptulose bisphosphate bypass

1. methionine adenosyltransferase;S-adenosylmethionine synthetase;S-adenosylmethionine synthase, EC 2.5.1.6
   ATP + L-methionine + H2O -> diphosphate + phosphate + S-Adenosyl-L-methionine  (system)
   Genes: metK
Subsystem: 2'-deoxymugineic acid phytosiderophore biosynthesis

1. methionine adenosyltransferase;S-adenosylmethionine synthetase;S-adenosylmethionine synthase, EC 2.5.1.6
   ATP + L-methionine + H2O -> diphosphate + phosphate + S-Adenosyl-L-methionine  (system)
   Genes: metK
Subsystem: L-methionine degradation I (to L-homocysteine)

1. methionine adenosyltransferase;S-adenosylmethionine synthetase;S-adenosylmethionine synthase, EC 2.5.1.6
   ATP + L-methionine + H2O -> diphosphate + phosphate + S-Adenosyl-L-methionine  (system)
   Genes: metK
Subsystem: S-adenosyl-L-methionine biosynthesis

1. methionine adenosyltransferase;S-adenosylmethionine synthetase;S-adenosylmethionine synthase, EC 2.5.1.6
   ATP + L-methionine + H2O -> diphosphate + phosphate + S-Adenosyl-L-methionine  (system)
   Genes: metK
Subsystem: ethylene biosynthesis I (plants)

1. 2-oxo-6-methylthiohexanoate aminotransferase
   Amino-Acids-20 + 6-(methylsulfanyl)-2-oxohexanoate <-> 2-Oxo-carboxylates + L-dihomomethionine  (system)
   Genes: BAD_RS03965
Subsystem: aliphatic glucosinolate biosynthesis, side chain elongation cycle

1. nicotinate mononucleotide adenylyltransferase;nicotinate-mononucleotide adenylyltransferase;nicotinamide mononucleotide adenylyltransferase;nicotinate nucleotide adenylyltransferase, EC 2.7.7.18
   ATP + beta-nicotinate D-ribonucleotide + H+ -> nicotinate adenine dinucleotide + diphosphate  (system)
   Genes: WP_021899017.1
Subsystem: NAD biosynthesis from 2-amino-3-carboxymuconate semialdehyde

1. nicotinate mononucleotide adenylyltransferase;nicotinate-mononucleotide adenylyltransferase;nicotinamide mononucleotide adenylyltransferase;nicotinate nucleotide adenylyltransferase, EC 2.7.7.18
   ATP + beta-nicotinate D-ribonucleotide + H+ -> nicotinate adenine dinucleotide + diphosphate  (system)
   Genes: WP_021899017.1
Subsystem: NAD de novo biosynthesis I (from aspartate)

1. nicotinate mononucleotide adenylyltransferase;nicotinate-mononucleotide adenylyltransferase;nicotinamide mononucleotide adenylyltransferase;nicotinate nucleotide adenylyltransferase, EC 2.7.7.18
   ATP + beta-nicotinate D-ribonucleotide + H+ -> nicotinate adenine dinucleotide + diphosphate  (system)
   Genes: WP_021899017.1
Subsystem: NAD salvage pathway I (PNC VI cycle)

1. nicotinate mononucleotide adenylyltransferase;nicotinate-mononucleotide adenylyltransferase;nicotinamide mononucleotide adenylyltransferase;nicotinate nucleotide adenylyltransferase, EC 2.7.7.18
   ATP + beta-nicotinate D-ribonucleotide + H+ -> nicotinate adenine dinucleotide + diphosphate  (system)
   Genes: WP_021899017.1
Subsystem: NAD salvage pathway II (PNC IV cycle)

1. nicotinate mononucleotide adenylyltransferase;nicotinate-mononucleotide adenylyltransferase;nicotinamide mononucleotide adenylyltransferase;nicotinate nucleotide adenylyltransferase, EC 2.7.7.18
   ATP + beta-nicotinate D-ribonucleotide + H+ -> nicotinate adenine dinucleotide + diphosphate  (system)
   Genes: WP_021899017.1
Subsystem: NAD salvage pathway V (PNC V cycle)

1. nicotinate mononucleotide adenylyltransferase;nicotinate-mononucleotide adenylyltransferase;nicotinamide mononucleotide adenylyltransferase;nicotinate nucleotide adenylyltransferase, EC 2.7.7.18
   ATP + beta-nicotinate D-ribonucleotide + H+ -> nicotinate adenine dinucleotide + diphosphate  (system)
   Genes: WP_021899017.1
Subsystem: pyridine nucleotide cycling (plants)

1. NAD kinase;NAD(+) kinase, EC 2.7.1.23
   ATP + NAD+ -> ADP + NADP+ + H+  (system)
   Genes: BAD_RS04865
Subsystem: NAD/NADP-NADH/NADPH mitochondrial interconversion (yeast)

1. 2-aminobenzoyl-CoA monooxygenase/reductase, EC 1.14.13.40
   anthraniloyl-CoA + 2 NADH-P-OR-NOP + oxygen + 2 H+ -> 2-amino-5-oxocyclohex-1-enecarboxyl-CoA + 2 NAD(P)+ + H2O  (system)
   Genes: WP_011743652.1
Subsystem: anthranilate degradation II (aerobic)

1. inositol-3-phosphate synthase;inositol-1-phosphate synthase;1L-inositol 1-phosphate synthase;myo-inositol-3-monophosphate synthase, EC 5.5.1.4
   D-glucose-6-phosphate -> 1D-myo-inositol 3-monophosphate  (system)
   Genes: BAD_RS00835
Subsystem: 1D-myo-inositol hexakisphosphate biosynthesis III (Spirodela polyrrhiza)

1. inositol-3-phosphate synthase;inositol-1-phosphate synthase;1L-inositol 1-phosphate synthase;myo-inositol-3-monophosphate synthase, EC 5.5.1.4
   D-glucose-6-phosphate -> 1D-myo-inositol 3-monophosphate  (system)
   Genes: BAD_RS00835
Subsystem: 1D-myo-inositol hexakisphosphate biosynthesis IV (Dictyostelium)

1. inositol-3-phosphate synthase;inositol-1-phosphate synthase;1L-inositol 1-phosphate synthase;myo-inositol-3-monophosphate synthase, EC 5.5.1.4
   D-glucose-6-phosphate -> 1D-myo-inositol 3-monophosphate  (system)
   Genes: BAD_RS00835
Subsystem: di-myo-inositol phosphate biosynthesis

1. inositol-3-phosphate synthase;inositol-1-phosphate synthase;1L-inositol 1-phosphate synthase;myo-inositol-3-monophosphate synthase, EC 5.5.1.4
   D-glucose-6-phosphate -> 1D-myo-inositol 3-monophosphate  (system)
   Genes: BAD_RS00835
Subsystem: mycothiol biosynthesis

1. inositol-3-phosphate synthase;inositol-1-phosphate synthase;1L-inositol 1-phosphate synthase;myo-inositol-3-monophosphate synthase, EC 5.5.1.4
   D-glucose-6-phosphate -> 1D-myo-inositol 3-monophosphate  (system)
   Genes: BAD_RS00835
Subsystem: myo-inositol biosynthesis

1. inositol-3-phosphate synthase;inositol-1-phosphate synthase;1L-inositol 1-phosphate synthase;myo-inositol-3-monophosphate synthase, EC 5.5.1.4
   D-glucose-6-phosphate -> 1D-myo-inositol 3-monophosphate  (system)
   Genes: BAD_RS00835
Subsystem: phosphatidylinositol biosynthesis I (bacteria)

1. dolichol phosphate glucosyltransferase
   UDP-alpha-D-glucose + omega-saturated C55 dolichol phosphate -> beta-D-glucosyl-(C55 omega-saturated dolichyl phosphate) + UDP  (system)
   Genes: BAD_RS07890
   Evidence: PMID 16946469, 18596046
Subsystem: protein N-glycosylation (Haloferax volcanii)

1. 5'-methylthioadenosine nucleosidase;MTA nucleosidase, EC 3.2.2.16
   S-methyl-5'-thioadenosine + H2O -> adenine + 5-(methylsulfanyl)-alpha-D-ribose  (system)
   Genes: mtnN
Subsystem: S-methyl-5'-thioadenosine degradation I

1. 5'-methylthioadenosine nucleosidase;MTA nucleosidase, EC 3.2.2.16
   S-methyl-5'-thioadenosine + H2O -> adenine + 5-(methylsulfanyl)-alpha-D-ribose  (system)
   Genes: mtnN
Subsystem: S-methyl-5'-thioadenosine degradation IV

1. NADP-dependent methylene tetrahydrofolate dehydrogenase;NADP+-dependent methylenetetrahydrofolate dehydrogenase;NADP-dependent methylenetetrahydrofolate dehydrogenase;5,10-methylenetetrahydrofolate:NADP+ oxidoreductase, EC 1.5.1.5
   (-)CH2H4folate + NADP+ <-> 5-10-METHENYL-THF-GLU-N + NADPH  (system)
   Genes: BAD_RS03580
2. methenyl tetrahydrofolate cyclohydrolase;methenyltetrahydrofolate cyclohydrolase;5,10-methenyltetrahydrofolate 5-hydrolase (decyclizing);5,10-methenyl-tetrahydropteroyl-[gamma-Glu] 5-hydrolase (decyclizing), EC 3.5.4.9
   5-10-METHENYL-THF-GLU-N + H2O <-> FORMYL-THF-GLU-N + H+  (system)
   Genes: BAD_RS03580
Subsystem: formaldehyde oxidation VII (THF pathway)

1. methenyl tetrahydrofolate cyclohydrolase;methenyltetrahydrofolate cyclohydrolase;5,10-methenyltetrahydrofolate 5-hydrolase (decyclizing);5,10-methenyl-tetrahydropteroyl-[gamma-Glu] 5-hydrolase (decyclizing), EC 3.5.4.9
   5-10-METHENYL-THF-GLU-N + H2O <-> FORMYL-THF-GLU-N + H+  (system)
   Genes: BAD_RS03580
Subsystem: L-histidine degradation III

1. methenyl tetrahydrofolate cyclohydrolase;methenyltetrahydrofolate cyclohydrolase;5,10-methenyltetrahydrofolate 5-hydrolase (decyclizing);5,10-methenyl-tetrahydropteroyl-[gamma-Glu] 5-hydrolase (decyclizing), EC 3.5.4.9
   5-10-METHENYL-THF-GLU-N + H2O <-> FORMYL-THF-GLU-N + H+  (system)
   Genes: BAD_RS03580
Subsystem: tetrahydrofolate salvage from 5,10-methenyltetrahydrofolate